sucrose degradation IV (sucrose phosphorylase) in an organism or community that the file does not name
Subsystem of output_orthofinder_from_IAI1 (PaulineGHG/aucomana), a genome-scale metabolic model of an organism or community that the file does not name. It holds 3 reactions and 3 genes.

reaction | equation | compartment | EC | gene rule | PMID
manno(fructo)kinase | β-D-fructofuranose + ATP → H+ + β-D-fructofuranose 6-phosphate + ADP | cytosol | - | SF0330 | -
glucosephosphate isomerase | D-glucopyranose 6-phosphate ⇌ β-D-fructofuranose 6-phosphate | cytosol | - | SF4180 | -
phosphoglucomutase | α-D-glucopyranose 1-phosphate ⇌ D-glucopyranose 6-phosphate | cytosol | - | SF0605 | -